AGORA2 Citrobacter freundii 4 7 47CFAA: Transport, periplasmatic (part 2 of 3)
Organism: Citrobacter freundii 4 7 47CFAA
461 reactions.

reaction | equation | compartment | EC | gene rule | PMID
ETHSO3tex: ethanesulfonate diffusion extracellular to periplasm | ethanesulfonate [extracellular space] <-> ethanesulfonate [periplasm] | several | - | - | -
ETHSO3abcpp: ethanesulfonate transport via ABC system, periplasmatic | ATP [cytosol] + ethanesulfonate [periplasm] + H2O [cytosol] -> ADP [cytosol] + ethanesulfonate [cytosol] + H+ [cytosol] + phosphate [cytosol] | several | - | - | -
ETOHtex: ethanol diffusion extracellular to periplasm | Ethanol [extracellular space] <-> Ethanol [periplasm] | several | - | - | -
ETOHt2rpp: ethanol reversible transport via proton symport, periplasmatic | Ethanol [periplasm] + H+ [periplasm] <-> Ethanol [cytosol] + H+ [cytosol] | several | - | - | -
FCSNtex: 5-Fluorocytosine diffusion extracellular to periplasm | 5-Fluorocytosine [extracellular space] <-> 5-Fluorocytosine [periplasm] | several | - | - | -
FCSNtpp: 5-fluorocytosine transport via Faciliated Diffusion, periplasmatic | 5-Fluorocytosine [periplasm] <-> 5-Fluorocytosine [cytosol] | several | - | - | -
FE2tex: Fe2+ diffusion extracellular to periplasm | Fe2+ [extracellular space] <-> Fe2+ [periplasm] | several | - | - | -
FE2abcpp: iron (II) transport via ABC system, periplasmatic | ATP [cytosol] + Fe2+ [periplasm] + H2O [cytosol] -> ADP [cytosol] + Fe2+ [cytosol] + H+ [cytosol] + phosphate [cytosol] | several | - | - | -
FE3tex: Fe3+ diffusion extracellular to periplasm | Fe3+ [extracellular space] <-> Fe3+ [periplasm] | several | - | - | -
FE3abcpp: iron (III) transport via ABC system, periplasmatic | ATP [cytosol] + Fe3+ [periplasm] + H2O [cytosol] -> ADP [cytosol] + Fe3+ [cytosol] + H+ [cytosol] + phosphate [cytosol] | several | 3.6.3.30 | - | -
FE3t4pp: iron III transport, periplasmatic | Fe3+ [periplasm] -> Fe3+ [cytosol] | several | - | - | -
FECRMtex: Ferrichrome diffusion extracellular to periplasm | Ferrichrome [extracellular space] <-> Ferrichrome [periplasm] | several | - | - | -
FECRMabcpp: Ferrichrome transport via ABC module, periplasmatic | ATP [cytosol] + Ferrichrome [periplasm] + H2O [cytosol] -> ADP [cytosol] + Ferrichrome [cytosol] + H+ [cytosol] + phosphate [cytosol] | several | 3.6.3.34 | - | -
FORtex: Formate diffusion extracellular to periplasm | Formate [extracellular space] <-> Formate [periplasm] | several | - | - | -
FORt2rpp: formate transport in via proton symport, periplasmatic | Formate [periplasm] + H+ [periplasm] <-> Formate [cytosol] + H+ [cytosol] | several | - | - | -
FRUtex: D-Fructose diffusion extracellular to periplasm | D-Fructose [extracellular space] <-> D-Fructose [periplasm] | several | - | - | -
FRUptspp: D-fructose transport via PEP:Pyr PTS, periplasmatic | D-Fructose [periplasm] + Phosphoenolpyruvate [cytosol] -> D-Fructose 1-phosphate [cytosol] + Pyruvate [cytosol] | several | - | - | -
FUC1P_Ltex: L-Fucose 1-phosphate diffusion extracellular to periplasm | L-Fucose 1-phosphate [extracellular space] <-> L-Fucose 1-phosphate [periplasm] | several | - | - | -
F1PPtpp: Fucose 1-phosphate transport via phosphate antiport, periplasmatic | L-Fucose 1-phosphate [periplasm] + 2 phosphate [cytosol] <-> L-Fucose 1-phosphate [cytosol] + 2 phosphate [periplasm] | several | - | - | -
FUC_Ltex: L-fucose diffusion extracellular to periplasm | L-fucose [extracellular space] <-> L-fucose [periplasm] | several | - | - | -
FUCt2_1pp: L-fucose transport via proton symport (2 per proton), periplasmatic | 2 L-fucose [periplasm] + H+ [periplasm] <-> 2 L-fucose [cytosol] + H+ [cytosol] | several | - | - | -
FUMtex: Fumarate diffusion extracellular to periplasm | Fumarate [extracellular space] <-> Fumarate [periplasm] | several | - | - | -
FUMt2_2pp: Fumarate transport via proton symport (2 H), periplasmatic | Fumarate [periplasm] + 2 H+ [periplasm] -> Fumarate [cytosol] + 2 H+ [cytosol] | several | - | - | -
FUMt2rpp: fumarate reversible transport via symport, periplasmatic | Fumarate [periplasm] + H+ [periplasm] <-> Fumarate [cytosol] + H+ [cytosol] | several | - | - | -
G6Ptex: D-Glucose 6-phosphate diffusion extracellular to periplasm | D-Glucose 6-phosphate [extracellular space] <-> D-Glucose 6-phosphate [periplasm] | several | - | - | -
G6Pt6_2pp: Glucose-6-phosphate transport via phosphate antiport, periplasmatic | D-Glucose 6-phosphate [periplasm] + 2 phosphate [cytosol] -> D-Glucose 6-phosphate [cytosol] + 2 phosphate [periplasm] | several | - | - | -
GALCTN_Dtex: D-Galactonate diffusion extracellular to periplasm | D-Galactonate [extracellular space] <-> D-Galactonate [periplasm] | several | - | - | -
GALCTNt2rpp: D-galactonate transport via proton symport, reversible, periplasmatic | D-Galactonate [periplasm] + H+ [periplasm] <-> D-Galactonate [cytosol] + H+ [cytosol] | several | - | - | -
GALCT_Dtex: D-Galactarate diffusion extracellular to periplasm | D-Galactarate [extracellular space] <-> D-Galactarate [periplasm] | several | - | - | -
GALACtpp: galactarate transport in via proton symport, periplasmatic | D-Galactarate [periplasm] + H+ [periplasm] <-> D-Galactarate [cytosol] + H+ [cytosol] | several | - | - | -
GALTtex: galactitol diffusion extracellular to periplasm | galactitol [extracellular space] <-> galactitol [periplasm] | several | - | - | -
GALTptspp: Galactitol transport via PEP:Pyr PTS, periplasmatic | galactitol [periplasm] + Phosphoenolpyruvate [cytosol] -> Galactitol 1-phosphate [cytosol] + Pyruvate [cytosol] | several | - | - | -
GALURt2rpp: galacturonate transport in via proton symport, periplasmatic | D-Galacturonate [cytosol] + H+ [cytosol] <-> D-Galacturonate [periplasm] + H+ [periplasm] | several | - | - | -
GALURtex: D-Galacturonate diffusion extracellular to periplasm | D-Galacturonate [extracellular space] <-> D-Galacturonate [periplasm] | several | - | - | -
GALtex: D-Galactose diffusion extracellular to periplasm | D-Galactose [extracellular space] <-> D-Galactose [periplasm] | several | - | - | -
GALabcpp: D-galactose transport via ABC system, periplasmatic | ATP [cytosol] + D-Galactose [periplasm] + H2O [cytosol] -> ADP [cytosol] + D-Galactose [cytosol] + H+ [cytosol] + phosphate [cytosol] | several | 3.6.3.17 | - | -
GALt1rpp: Galactose Transport (Uniport), periplasmatic | D-Galactose [periplasm] <-> D-Galactose [cytosol] | several | - | - | -
GALt2_2ipp: D-Galactose Transport via Proton Symport, periplasmatic | D-Galactose [periplasm] + 2 H+ [periplasm] -> D-Galactose [cytosol] + 2 H+ [cytosol] | several | - | - | -
GAMtex: D-Glucosamine diffusion extracellular to periplasm | D-Glucosamine [extracellular space] <-> D-Glucosamine [periplasm] | several | - | - | -
GAMptspp: D-glucosamine transport via PEP:Pyr PTS, periplasmatic | D-Glucosamine [periplasm] + Phosphoenolpyruvate [cytosol] -> D-Glucosamine 6-phosphate [cytosol] + Pyruvate [cytosol] | several | - | - | -
GAMt2rpp: glucosamine transport (proton symport), periplasmatic | D-Glucosamine [periplasm] + H+ [periplasm] <-> D-Glucosamine [cytosol] + H+ [cytosol] | several | - | - | -
GBBTNtpp: gamma-butyrobetaine transport, periplasmatic | gamma-butyrobetaine [cytosol] -> gamma-butyrobetaine [periplasm] | several | - | - | -
GCHOLAtex: Glycocholate diffusion extracellular to periplasm | glycocholate [extracellular space] <-> glycocholate [periplasm] | several | - | - | -
GLCNtex: D-gluconate diffusion extracellular to periplasm | D-gluconate [extracellular space] <-> D-gluconate [periplasm] | several | - | - | -
GLCNt2rpp: D-gluconate transport via proton symport, reversible, periplasmatic | D-gluconate [periplasm] + H+ [periplasm] <-> D-gluconate [cytosol] + H+ [cytosol] | several | - | - | -
GLCRtex: D-glucarate(2-) diffusion extracellular to periplasm | D-glucarate(2-) [extracellular space] <-> D-glucarate(2-) [periplasm] | several | - | - | -
GLCRt2pp: glucarate transport in via proton symport, periplasmatic | D-glucarate(2-) [periplasm] + H+ [periplasm] <-> D-glucarate(2-) [cytosol] + H+ [cytosol] | several | - | - | -
GLCURtex: D-glucuronate diffusion extracellular to periplasm | D-glucuronate [extracellular space] <-> D-glucuronate [periplasm] | several | - | - | -
GLCURt2rpp: glucuronate transport in via proton symport, periplasmatic | D-glucuronate [periplasm] + H+ [periplasm] <-> D-glucuronate [cytosol] + H+ [cytosol] | several | - | - | -
GLC_Dtex: D-glucose diffusion extracellular to periplasm | D-glucose [extracellular space] <-> D-glucose [periplasm] | several | - | - | -
GLCabcpp: D-glucose transport via ABC system, periplasmatic | ATP [cytosol] + D-glucose [periplasm] + H2O [cytosol] -> ADP [cytosol] + D-glucose [cytosol] + H+ [cytosol] + phosphate [cytosol] | several | 3.6.3.17 | - | -
GLCptspp: D-glucose transport via PEP:Pyr PTS, periplasmatic | D-glucose [periplasm] + Phosphoenolpyruvate [cytosol] -> D-Glucose 6-phosphate [cytosol] + Pyruvate [cytosol] | several | - | - | -
GLCt2pp: D-glucose transport in via proton symport, periplasmatic | D-glucose [periplasm] + H+ [periplasm] -> D-glucose [cytosol] + H+ [cytosol] | several | - | - | -
GLN_Ltex: L-glutamine diffusion extracellular to periplasm | L-glutamine [extracellular space] <-> L-glutamine [periplasm] | several | - | - | -
GLU_Ltex: L-glutamate diffusion extracellular to periplasm | L-glutamate [extracellular space] <-> L-glutamate [periplasm] | several | - | - | -
GLUabcpp: L-glutamate transport via ABC system, periplasmatic | ATP [cytosol] + L-glutamate [periplasm] + H2O [cytosol] -> ADP [cytosol] + L-glutamate [cytosol] + H+ [cytosol] + phosphate [cytosol] | several | 3.6.3.21 | - | -
GLUt2rpp: L-glutamate transport via proton symport, reversible, periplasmatic | L-glutamate [periplasm] + H+ [periplasm] <-> L-glutamate [cytosol] + H+ [cytosol] | several | - | - | -
r1144pp: Major Facilitator (Mfs) Tcdb:2.A.18.6.3, periplasmatic | L-glutamate [periplasm] + Sodium [periplasm] -> L-glutamate [cytosol] + Sodium [cytosol] | several | - | - | -
GLYASNtex: Glycyl-L-asparagine diffusion extracellular to periplasm | Glycyl-L-asparagine [extracellular space] <-> Glycyl-L-asparagine [periplasm] | several | - | - | -
GLYASNabcpp: Glycyl-L-asparagine transport via ABC system, periplasmatic | ATP [cytosol] + Glycyl-L-asparagine [periplasm] + H2O [cytosol] -> ADP [cytosol] + Glycyl-L-asparagine [cytosol] + H+ [cytosol] + phosphate [cytosol] | several | - | - | -
GLYASPtex: Glycyl-L-aspartate diffusion extracellular to periplasm | Glycyl-L-aspartate [extracellular space] <-> Glycyl-L-aspartate [periplasm] | several | - | - | -
GLYASPabcpp: Glycyl-L-aspartate transport via ABC system, periplasmatic | ATP [cytosol] + Glycyl-L-aspartate [periplasm] + H2O [cytosol] -> ADP [cytosol] + Glycyl-L-aspartate [cytosol] + H+ [cytosol] + phosphate [cytosol] | several | - | - | -
GLYBtex: glycine betaine diffusion extracellular to periplasm | glycine betaine [extracellular space] <-> glycine betaine [periplasm] | several | - | - | -
GLYBabcpp: Glycine betaine transport via ABC system, periplasmatic | ATP [cytosol] + glycine betaine [periplasm] + H2O [cytosol] -> ADP [cytosol] + glycine betaine [cytosol] + H+ [cytosol] + phosphate [cytosol] | several | - | - | -
GLYBt2rpp: Glycine betaine transport via proton symport, reversible, periplasmatic | glycine betaine [periplasm] + H+ [periplasm] <-> glycine betaine [cytosol] + H+ [cytosol] | several | - | - | -
GLYC3Ptex: Glycerol 3-phosphate diffusion extracellular to periplasm | Glycerol 3-phosphate [extracellular space] <-> Glycerol 3-phosphate [periplasm] | several | - | - | -
GLYC3Pabcpp: sn-Glycerol 3-phosphate transport via ABC system, periplasmatic | ATP [cytosol] + Glycerol 3-phosphate [periplasm] + H2O [cytosol] -> ADP [cytosol] + Glycerol 3-phosphate [cytosol] + H+ [cytosol] + phosphate [cytosol] | several | 3.6.3.20 | - | -
GLYC3Ptipp: glycerol-3-phosphate transport in via proton symport irreversible, periplasmatic | Glycerol 3-phosphate [periplasm] + H+ [periplasm] -> Glycerol 3-phosphate [cytosol] + H+ [cytosol] | several | - | - | -
GLYCYStex: Gly-Cys diffusion extracellular to periplasm | Gly-Cys [extracellular space] <-> Gly-Cys [periplasm] | several | - | - | -
GLYCYSabcpp: Gly-Cys ABC transporter, periplasmatic | ATP [cytosol] + Gly-Cys [periplasm] + H2O [cytosol] -> ADP [cytosol] + Gly-Cys [cytosol] + H+ [cytosol] + phosphate [cytosol] | several | - | - | -
GLYCtex: Glycerol diffusion extracellular to periplasm | Glycerol [extracellular space] <-> Glycerol [periplasm] | several | - | - | -
GLYCtpp: Glycerol Transport via Channel, periplasmatic | Glycerol [cytosol] <-> Glycerol [periplasm] | several | - | - | -
GLYGLNtex: Glycyl-L-glutamine diffusion extracellular to periplasm | Glycyl-L-glutamine [extracellular space] <-> Glycyl-L-glutamine [periplasm] | several | - | - | -
GLYGLNabcpp: Glycyl-L-glutamine transport via ABC system, periplasmatic | ATP [cytosol] + Glycyl-L-glutamine [periplasm] + H2O [cytosol] -> ADP [cytosol] + Glycyl-L-glutamine [cytosol] + H+ [cytosol] + phosphate [cytosol] | several | - | - | -
GLYGLUtex: Glycyl-L-glutamate diffusion extracellular to periplasm | Glycyl-L-glutamate [extracellular space] <-> Glycyl-L-glutamate [periplasm] | several | - | - | -
GLYGLUabcpp: Glycyl-L-glutamate transport via ABC system, periplasmatic | ATP [cytosol] + Glycyl-L-glutamate [periplasm] + H2O [cytosol] -> ADP [cytosol] + Glycyl-L-glutamate [cytosol] + H+ [cytosol] + phosphate [cytosol] | several | - | - | -
GLYLEUtex: Glycylleucine diffusion extracellular to periplasm | Glycylleucine [extracellular space] <-> Glycylleucine [periplasm] | several | - | - | -
GLYLEUPEPT1tcpp: Transport of Glycylleucine by the Apical Pept1 Amino Acid Transporters, periplasmatic | Glycylleucine [periplasm] + H+ [periplasm] -> Glycylleucine [cytosol] + H+ [cytosol] | several | - | - | -
GLYMETtex: Glycyl-L-methionine diffusion extracellular to periplasm | Glycyl-L-methionine [extracellular space] <-> Glycyl-L-methionine [periplasm] | several | - | - | -
GLYMETabcpp: Glycyl-L-methionine transport via ABC system, periplasmatic | ATP [cytosol] + Glycyl-L-methionine [periplasm] + H2O [cytosol] -> ADP [cytosol] + Glycyl-L-methionine [cytosol] + H+ [cytosol] + phosphate [cytosol] | several | - | - | -
GLYPHEtex: Glycylphenylalanine diffusion extracellular to periplasm | Glycylphenylalanine [extracellular space] <-> Glycylphenylalanine [periplasm] | several | - | - | -
GLYPHEabcpp: Glycyl-L-phenylalanine transport via ABC system, periplasmatic | ATP [cytosol] + Glycylphenylalanine [periplasm] + H2O [cytosol] -> ADP [cytosol] + Glycylphenylalanine [cytosol] + H+ [cytosol] + phosphate [cytosol] | several | - | - | -
GLYPROtex: Glycylproline diffusion extracellular to periplasm | Glycylproline [extracellular space] <-> Glycylproline [periplasm] | several | - | - | -
GLYPROabcpp: Glycyl-L-proline transport via ABC system, periplasmatic | ATP [cytosol] + Glycylproline [periplasm] + H2O [cytosol] -> ADP [cytosol] + Glycylproline [cytosol] + H+ [cytosol] + phosphate [cytosol] | several | - | - | -
GLYTYRtex: Glycyl-L-tyrosine diffusion extracellular to periplasm | Glycyl-L-tyrosine [extracellular space] <-> Glycyl-L-tyrosine [periplasm] | several | - | - | -
GLYTYRabcpp: Glycyl-L-tyrosine transport via ABC system, periplasmatic | ATP [cytosol] + Glycyl-L-tyrosine [periplasm] + H2O [cytosol] -> ADP [cytosol] + Glycyl-L-tyrosine [cytosol] + H+ [cytosol] + phosphate [cytosol] | several | - | - | -
GLYtex: Glycine diffusion extracellular to periplasm | Glycine [extracellular space] <-> Glycine [periplasm] | several | - | - | -
GLYt2rpp: Glycine Reversible Transport via Proton Symport, periplasmatic | Glycine [periplasm] + H+ [periplasm] <-> Glycine [cytosol] + H+ [cytosol] | several | - | - | -
GSNtex: Guanosine diffusion extracellular to periplasm | Guanosine [extracellular space] <-> Guanosine [periplasm] | several | - | - | -
GSNt2rpp: Guanosine Transport in via Proton Symport Reversible, periplasmatic | Guanosine [periplasm] + H+ [periplasm] <-> Guanosine [cytosol] + H+ [cytosol] | several | - | - | -
H2Otex: Water diffusion extracellular to periplasm | H2O [extracellular space] <-> H2O [periplasm] | several | - | - | -
H2Otpp: H2O Transport via Diffusion, periplasmatic | H2O [periplasm] <-> H2O [cytosol] | several | - | - | -
HDCAtex: Hexadecanoate (n-C16:0) diffusion extracellular to periplasm | Hexadecanoate (n-C16:0) [extracellular space] <-> Hexadecanoate (n-C16:0) [periplasm] | several | - | - | -
HDCAt2pp: Hexadecanoate transport via proton symport, periplasmatic | H+ [periplasm] + Hexadecanoate (n-C16:0) [periplasm] -> H+ [cytosol] + Hexadecanoate (n-C16:0) [cytosol] | several | - | - | -
HEXStex: hexanesulfonate diffusion extracellular to periplasm | hexanesulfonate [extracellular space] <-> hexanesulfonate [periplasm] | several | - | - | -
HEXSabcpp: hexanesulfonate transport via ABC system, periplasmatic | ATP [cytosol] + H2O [cytosol] + hexanesulfonate [periplasm] -> ADP [cytosol] + H+ [cytosol] + hexanesulfonate [cytosol] + phosphate [cytosol] | several | - | - | -
HG2abcpp: Mercury (Hg+2) ABC transporter, periplasmatic | ATP [cytosol] + H2O [cytosol] + Hg2+ [cytosol] -> ADP [cytosol] + H+ [cytosol] + Hg2+ [periplasm] + phosphate [cytosol] | several | - | - | -
HG2tex: Hg2+ diffusion extracellular to periplasm | Hg2+ [extracellular space] <-> Hg2+ [periplasm] | several | - | - | -
HIS_Ltex: L-histidine diffusion extracellular to periplasm | L-histidine [extracellular space] <-> L-histidine [periplasm] | several | - | - | -
HISabcpp: L-histidine transport via ABC system, periplasmatic | ATP [cytosol] + H2O [cytosol] + L-histidine [periplasm] -> ADP [cytosol] + H+ [cytosol] + L-histidine [cytosol] + phosphate [cytosol] | several | 3.6.3.21 | - | -
HXANtex: Hypoxanthine diffusion extracellular to periplasm | Hypoxanthine [extracellular space] <-> Hypoxanthine [periplasm] | several | - | - | -
HYXNtipp: Hypoxanthine transport irreversible, periplasmatic | Hypoxanthine [periplasm] -> Hypoxanthine [cytosol] | several | - | - | -
Htex: proton diffusion extracellular to periplasm | H+ [extracellular space] <-> H+ [periplasm] | several | - | - | -
ILE_Ltex: L-isoleucine diffusion extracellular to periplasm | L-isoleucine [extracellular space] <-> L-isoleucine [periplasm] | several | - | - | -
ILEabcpp: L-isoleucine transport via ABC system, periplasmatic | ATP [cytosol] + H2O [cytosol] + L-isoleucine [periplasm] -> ADP [cytosol] + H+ [cytosol] + L-isoleucine [cytosol] + phosphate [cytosol] | several | - | - | -
ILEt2rpp: L-isoleucine reversible transport via proton symport, periplasmatic | H+ [periplasm] + L-isoleucine [periplasm] <-> H+ [cytosol] + L-isoleucine [cytosol] | several | - | - | -
ILEt4pp: Transport of L-Isoleucine  via Sodium Symport, periplasmatic | L-isoleucine [periplasm] + Sodium [periplasm] -> L-isoleucine [cytosol] + Sodium [cytosol] | several | - | - | -
INDOLEtex: Indole diffusion extracellular to periplasm | Indole [extracellular space] <-> Indole [periplasm] | several | - | - | -
INDOLEt2rpp: Indole transport via proton symport, reversible, periplasmatic | H+ [periplasm] + Indole [periplasm] <-> H+ [cytosol] + Indole [cytosol] | several | - | - | -
INOSTtex: myo-inositol diffusion extracellular to periplasm | myo-inositol [extracellular space] <-> myo-inositol [periplasm] | several | - | - | -
INSTt2rpp: Transport of Inositol via Proton Symport, periplasmatic | H+ [periplasm] + myo-inositol [periplasm] <-> H+ [cytosol] + myo-inositol [cytosol] | several | - | - | -
INStex: Inosine diffusion extracellular to periplasm | Inosine [extracellular space] <-> Inosine [periplasm] | several | - | - | -
INSt2pp: Inosine Transport in via Proton Symport, Reversible, periplasmatic | H+ [periplasm] + Inosine [periplasm] <-> H+ [cytosol] + Inosine [cytosol] | several | - | - | -
ISETACtex: Isethionic acid diffusion extracellular to periplasm | Isethionic acid [extracellular space] <-> Isethionic acid [periplasm] | several | - | - | -
ISETACabcpp: isethionate transport via ABC system, periplasmatic | ATP [cytosol] + H2O [cytosol] + Isethionic acid [periplasm] -> ADP [cytosol] + H+ [cytosol] + Isethionic acid [cytosol] + phosphate [cytosol] | several | - | - | -
ISNZDtex: Isoniazid diffusion extracellular to periplasm | Isoniazid [extracellular space] <-> Isoniazid [periplasm] | several | - | - | -
ISNZDppp: Isoniazid permease, periplasmatic | Isoniazid [periplasm] <-> Isoniazid [cytosol] | several | - | - | -
Ktex: potassium diffusion extracellular to periplasm | potassium [extracellular space] <-> potassium [periplasm] | several | - | - | -
Kt1rpp: potassium transport via uniport reversible (facilitated diffusion), periplasmatic | potassium [periplasm] <-> potassium [cytosol] | several | - | - | -
Kt3pp: potassium proton antiporter irreversible, periplasmatic | H+ [periplasm] + potassium [cytosol] -> H+ [cytosol] + potassium [periplasm] | several | - | - | -
LACTLtex: Lactulose diffusion extracellular to periplasm | Lactulose [extracellular space] <-> Lactulose [periplasm] | several | - | - | -
LACTLtpp: Lactulose transport via proton symport, periplasmatic | H+ [periplasm] + Lactulose [periplasm] <-> H+ [cytosol] + Lactulose [cytosol] | several | - | - | -
LAC_Dtex: D-lactate diffusion extracellular to periplasm | D-lactate [extracellular space] <-> D-lactate [periplasm] | several | - | - | -
D_LACt2pp: D-Lactate Transport via Proton Symport, periplasmatic | H+ [periplasm] + D-lactate [periplasm] <-> H+ [cytosol] + D-lactate [cytosol] | several | - | - | -
LAC_Ltex: L-lactate diffusion extracellular to periplasm | L-lactate [extracellular space] <-> L-lactate [periplasm] | several | - | - | -
L_LACt2rpp: L-Lactate Reversible Transport via Proton Symport, periplasmatic | H+ [periplasm] + L-lactate [periplasm] <-> H+ [cytosol] + L-lactate [cytosol] | several | - | - | -
LCTStex: Lactose diffusion extracellular to periplasm | Lactose [extracellular space] <-> Lactose [periplasm] | several | - | - | -
LCTSabcpp: lactose transport via ABC system (import), periplasmatic | ATP [cytosol] + H2O [cytosol] + Lactose [periplasm] -> ADP [cytosol] + H+ [cytosol] + Lactose [cytosol] + phosphate [cytosol] | several | - | - | -
LCTStpp: Lactose transport via proton symport, periplasmatic | H+ [periplasm] + Lactose [periplasm] <-> H+ [cytosol] + Lactose [cytosol] | several | - | - | -
LCYSTtex: L-cysteate(1-) diffusion extracellular to periplasm | L-cysteate(1-) [extracellular space] <-> L-cysteate(1-) [periplasm] | several | - | - | -
LCYSTabcpp: L-cysteate transport via ABC system, periplasmatic | L-cysteate(1-) [periplasm] + ATP [cytosol] + H2O [cytosol] -> L-cysteate(1-) [cytosol] + ADP [cytosol] + H+ [cytosol] + phosphate [cytosol] | several | - | - | -
LEU_Ltex: L-leucine diffusion extracellular to periplasm | L-leucine [extracellular space] <-> L-leucine [periplasm] | several | - | - | -
LEUabcpp: L-leucine transport via ABC system, periplasmatic | ATP [cytosol] + H2O [cytosol] + L-leucine [periplasm] -> ADP [cytosol] + H+ [cytosol] + L-leucine [cytosol] + phosphate [cytosol] | several | - | - | -
LEUt2rpp: L-leucine reversible transport via proton symport, periplasmatic | H+ [periplasm] + L-leucine [periplasm] <-> H+ [cytosol] + L-leucine [cytosol] | several | - | - | -
LEUt4pp: Transport of L-Leucine via Sodium Symport, periplasmatic | L-leucine [periplasm] + Sodium [periplasm] -> L-leucine [cytosol] + Sodium [cytosol] | several | - | - | -
LYS_Ltex: L-lysine diffusion extracellular to periplasm | L-lysine [extracellular space] <-> L-lysine [periplasm] | several | - | - | -
LYSt3pp: L-lysine transport out via proton antiport (cytoplasm to extracellular), periplasmatic | H+ [periplasm] + L-lysine [cytosol] -> H+ [cytosol] + L-lysine [periplasm] | several | - | - | -
M01989tex: Glycodeoxycholic Acid diffusion extracellular to periplasm | Glycodeoxycholic Acid [extracellular space] <-> Glycodeoxycholic Acid [periplasm] | several | - | - | -
MALTHXtex: Maltohexaose diffusion extracellular to periplasm | Maltohexaose [extracellular space] <-> Maltohexaose [periplasm] | several | - | - | -
MALTHXabcpp: maltohexaose transport via ABC system, periplasmatic | ATP [cytosol] + H2O [cytosol] + Maltohexaose [periplasm] -> ADP [cytosol] + H+ [cytosol] + Maltohexaose [cytosol] + phosphate [cytosol] | several | - | - | -
MALTTRtex: maltotriose diffusion extracellular to periplasm | maltotriose [extracellular space] <-> maltotriose [periplasm] | several | - | - | -
MALTTRabcpp: Maltotriose transport via ABC system, periplasmatic | ATP [cytosol] + H2O [cytosol] + maltotriose [periplasm] -> ADP [cytosol] + H+ [cytosol] + maltotriose [cytosol] + phosphate [cytosol] | several | 3.6.3 | - | -
MALTtex: Maltose diffusion extracellular to periplasm | Maltose [extracellular space] <-> Maltose [periplasm] | several | - | - | -
MALTabcpp: maltose transport via ABC system, periplasmatic | ATP [cytosol] + H2O [cytosol] + Maltose [periplasm] -> ADP [cytosol] + H+ [cytosol] + Maltose [cytosol] + phosphate [cytosol] | several | 3.6.3.19 | - | -
MALTptspp: maltose transport via PEP:Pyr PTS, periplasmatic | Maltose [periplasm] + Phosphoenolpyruvate [cytosol] -> Maltose 6-phosphate [cytosol] + Pyruvate [cytosol] | several | - | - | -
MAL_Ltex: (S)-malate(2-) diffusion extracellular to periplasm | L-malate [extracellular space] <-> L-malate [periplasm] | several | - | - | -
MALNAtpp: na1[c]/malate symporter, periplasmatic | L-malate [periplasm] + Sodium [periplasm] <-> L-malate [cytosol] + Sodium [cytosol] | several | - | - | -
MALt2rpp: L-malate reversible transport via proton symport, periplasmatic | H+ [periplasm] + L-malate [periplasm] <-> H+ [cytosol] + L-malate [cytosol] | several | - | - | -
MALt2_2pp: Malate transport via proton symport (2 H), periplasmatic | 2 H+ [periplasm] + L-malate [periplasm] -> 2 H+ [cytosol] + L-malate [cytosol] | several | - | - | -
MAN6Ptex: D-Mannose 6-phosphate diffusion extracellular to periplasm | D-Mannose 6-phosphate [extracellular space] <-> D-Mannose 6-phosphate [periplasm] | several | - | - | -
MAN6Pt6_2pp: Mannose-6-phosphate transport via phosphate antiport, periplasmatic | D-Mannose 6-phosphate [periplasm] + 2 phosphate [cytosol] -> D-Mannose 6-phosphate [cytosol] + 2 phosphate [periplasm] | several | - | - | -
MANTRtex: mannotriose (beta-1,4) diffusion extracellular to periplasm | mannotriose (beta-1,4) [extracellular space] <-> mannotriose (beta-1,4) [periplasm] | several | - | - | -